One subsystem of SRR9219825.asm1 (Gibbons-Lab/2021_microbiome_course_data), a genome-scale metabolic model of an organism or community that the file does not name: 12 reactions and 10 genes.
The model file names no subsystems; reactions are grouped by the subsystem or pathway that their identifiers have in BiGG, VMH, KEGG or MetaCyc, so a group may be only a fragment of its pathway.

1. Beta-glucosidase, EC 3.2.1.21, 3.2.1.74
   Cellobiose + H2O <-> 2 D-Glucose  (cytosol)
   Genes: k141_39_14 or k141_39_18

2. Maltose 6  phosphate glucosidase, EC 3.2.1.122
   H2O + Maltose 6'-phosphate <-> D-Glucose 6-phosphate + D-Glucose  (cytosol)

3. FFSD_2
   H2O + Sucrose 6-phosphate -> Beta-D-fructose + D-Glucose 6-phosphate  (cytosol)
   Genes: k141_51_190

4. Glycogen synthase  ADPGlc   4 units
   4 ADPglucose -> 4 ADP + Glycogen 4 units linear glucan + 4 H+  (cytosol)

5. 1 4 alpha glucan branching enzyme  glyg4n   bglyg4n
   Glycogen 4 units linear glucan -> Branching glycogen 4 units  (cytosol)
   Genes: k141_20_342

6. Glycogen debranching enzyme  bglyg4n   glyg4n
   Branching glycogen 4 units -> Glycogen 4 units linear glucan  (cytosol)
   Genes: k141_20_324

7. Isoamylase
   Branching glycogen 4 units + H2O -> Maltotetraose  (cytosol)
   Genes: k141_20_324

8. RXN-12960
   ATP + Maltose <-> ADP + H+ + Alpha-maltose 1-phosphate  (cytosol)
   Genes: k141_62_39

9. Maltosyltransferase  4 units specific
   2 Alpha-maltose 1-phosphate -> Glycogen 4 units linear glucan + 2 Phosphate  (cytosol)
   Genes: k141_59_44

10. Alpha glucosidase, EC 3.2.1.20
   H2O + Maltose -> 2 D-Glucose  (cytosol)
   Genes: k141_31_5 or k141_62_39

11. MNXR86162
   Maltose + Phosphate -> H2O + Maltose 6'-phosphate  (cytosol)
   Genes: k141_61_67

12. PGMT_2
   Beta D Glucose 1 phosphate -> D-Glucose 6-phosphate  (cytosol)
   Genes: k141_20_72

Genes: k141_39_14, k141_39_18, k141_51_190, k141_20_342, k141_20_324, k141_62_39, k141_31_5, k141_59_44, k141_61_67, k141_20_72

Subsystem: Starch and sucrose metabolism